# Cardiolipin Biosynthesis CL(16:0/17:0/18:0/18:2(9Z,11Z)) (SMP0664311)

Organism: Rattus norvegicus
Category: Metabolite Pathway / Metabolic
Propagated by homology from SMP0223802

## Description
Cardiolipin (CL) is an important component of the inner mitochondrial membrane where it constitutes about 20% of the total lipid composition. It is essential for the optimal function of numerous enzymes that are involved in mitochondrial energy metabolism (Wikipedia). Cardiolipin biosynthesis occurs mainly in the mitochondria, but there also exists an alternative synthesis route for CDP-diacylglycerol that takes place in the endoplasmic reticulum. This second route may supplement this pathway. All membrane-localized enzymes are coloured dark green in the image. First, dihydroxyacetone phosphate (or glycerone phosphate) from glycolysis is used by the cytosolic enzyme glycerol-3-phosphate dehydrogenase [NAD(+)] to synthesize sn-glycerol 3-phosphate. Second, the mitochondrial outer membrane enzyme glycerol-3-phosphate acyltransferase esterifies an acyl-group to the sn-1 position of sn-glycerol 3-phosphate to form 1-acyl-sn-glycerol 3-phosphate (lysophosphatidic acid or LPA). Third, the enzyme 1-acyl-sn-glycerol-3-phosphate acyltransferase converts LPA into phosphatidic acid (PA or 1,2-diacyl-sn-glycerol 3-phosphate) by esterifying an acyl-group to the sn-2 position of the glycerol backbone. PA is then transferred to the inner mitochondrial membrane to continue cardiolipin synthesis. Fourth, magnesium-dependent phosphatidate cytidylyltransferase catalyzes the conversion of PA into CDP-diacylglycerol. Fifth, CDP-diacylglycerol--glycerol-3-phosphate 3-phosphatidyltransferase synthesizes phosphatidylglycerophosphate (PGP). Sixth, phosphatidylglycerophosphatase and protein-tyrosine phosphatase dephosphorylates PGP to form phosphatidylglycerol (PG). Last, cardiolipin synthase catalyzes the synthesis of cardiolipin by transferring a phosphatidyl group from a second CDP-diacylglycerol to PG. It requires a divalent metal cation cofactor.

## References
PMID 15057822, PMID 22673903, PMID 15489334, PMID 15632090